A KEGG organism pathway
Organism: Zymomonas mobilis subsp. mobilis ATCC 10988 (Prokaryotes > Bacteria > Alphaproteobacteria > Zymomonas)
Genes are placed on KEGG's reference pathway by orthology. The organism may not use every step.

## Genes
Zmob_0212: FAD-dependent pyridine nucleotide-disulfide oxidoreductase [K03885; EC 1.6.5.9]
Zmob_0349: ubiquinol-cytochrome c reductase, iron-sulfur subunit [K00411; EC 7.1.1.8]
Zmob_0348: Cytochrome b/b6 domain-containing protein [K00412]
Zmob_0347: cytochrome c1 [K00413]
Zmob_1563: cytochrome bd ubiquinol oxidase subunit I [K00425; EC 7.1.1.7]
Zmob_1562: cytochrome d ubiquinol oxidase, subunit II [K00426; EC 7.1.1.7]
Zmob_0799: ATP synthase F1, alpha subunit [K02111; EC 7.1.2.2, 7.2.2.1]
Zmob_0801: ATP synthase F1, beta subunit [K02112; EC 7.1.2.2, 7.2.2.1]
Zmob_0800: ATP synthase F1, gamma subunit [K02115]
Zmob_0798: ATP synthase F1, delta subunit [K02113]
Zmob_0802: ATPase, F1 complex, delta/epsilon subunit-like protein [K02114]
Zmob_0612: ATP synthase F0, A subunit [K02108]
Zmob_0609: H+transporting two-sector ATPase B/B' subunit [K02109]
Zmob_0610: H+transporting two-sector ATPase B/B' subunit [K02109]
Zmob_0611: H+transporting two-sector ATPase C subunit [K02110]
Zmob_1615: Inorganic diphosphatase [K01507; EC 3.6.1.1]
Zmob_0573: Polyphosphate kinase [K00937; EC 2.7.4.1]

This pathway is Oxidative phosphorylation - Zymomonas mobilis subsp. mobilis ATCC 10988.
KEGG pathway zmm00190
Class: Metabolism > Energy metabolism

## Modules complete in this genome
Cytochrome bc1 complex respiratory unit (M00151)
F-type ATPase, prokaryotes and chloroplasts (M00157)
